AGORA2 Bacillus cereus 172560W: Purine catabolism
Organism: Bacillus cereus 172560W
16 reactions and 34 genes.

reaction | equation | compartment | EC | gene rule | PMID
5aizc decarboxylase | 5-amino-1-(5-phospho-D-ribosyl)imidazole-4-carboxylate + H+ => 5-amino-1-(5-phospho-D-ribosyl)imidazole + CO2 | cytosol | 4.1.1.21 | (BCERE0005_RS01770 and BCERE0005_RS01765) or BCERE0005_RS01765 or BCERE0005_RS01770 | -
5-Hydroxyisourate amidohydrolase | 5-Hydroxyisourate + H2O <=> 5-Hydroxy-2-oxo-4-ureido-2,5-dihydro-1H-imidazole-5-carboxylate + H+ | cytosol | - | WP_001108377.1 or BCERE0005_RS17565 or WP_000139958.1 | -
adenosine hydrolase | Adenosine + H2O => Adenine + D-ribose | cytosol | 3.2.2.8 | BCERE0005_RS24155 or BCERE0005_RS16110 or BCERE0005_RS14045 or BCERE0005_RS26855 or WP_001125054.1 or WP_001223683.1 or BCERE0005_RS11900 or BCERE0005_RS10830 | -
Purine-Nucleoside Phosphorylase (Deoxyadenosine) | 2-deoxyadenosine + phosphate <=> 2-Deoxy-D-ribose 1-phosphate + Adenine | cytosol | 2.4.2.1 | (BCERE0005_RS07005 or BCERE0005_RS23950 or BCERE0005_RS18895) or (WP_001078446.1 or WP_000110707.1) | -
Purine-Nucleoside Phosphorylase (Deoxyguanosine) | Deoxyguanosine + phosphate <=> 2-Deoxy-D-ribose 1-phosphate + Guanine | cytosol | 2.4.2.1, 2.4.2.4 | (BCERE0005_RS07005 or BCERE0005_RS23950 or BCERE0005_RS18895) or (WP_001078446.1 or WP_000110707.1) | -
Purine-Nucleoside Phosphorylase (Deoxyinosine) | Deoxyinosine + phosphate <=> 2-Deoxy-D-ribose 1-phosphate + Hypoxanthine | cytosol | 2.4.2.1, 2.4.2.4 | (BCERE0005_RS18895 or BCERE0005_RS23950 or BCERE0005_RS07005) or (WP_001078446.1 or WP_000110707.1) | -
Purine-Nucleoside Phosphorylase (Inosine) | Inosine + phosphate <=> Hypoxanthine + alpha-D-Ribose 1-phosphate | cytosol | 2.4.2.1, 2.4.2.15 | (BCERE0005_RS07005 or BCERE0005_RS23950 or BCERE0005_RS18895) or (WP_000110707.1 or WP_001078446.1) or WP_001092207.1 | -
Purine nucleoside:orthophosphate ribosyltransferase | Nebularine + phosphate <=> Purine + alpha-D-Ribose 1-phosphate | cytosol | - | WP_000110707.1 or WP_001078446.1 | -
Purine-Nucleoside Phosphorylase (Guanosine) | Guanosine + phosphate <=> Guanine + alpha-D-Ribose 1-phosphate | cytosol | 2.4.2.1, 2.4.2.15 | (BCERE0005_RS18895 or BCERE0005_RS23950 or BCERE0005_RS07005) or (WP_000110707.1 or WP_001078446.1) or WP_001092207.1 | -
Urate-3-ribonucleoside:orthophosphate D-ribosyltransferase | phosphate + Urate-3-ribonucleoside <=> alpha-D-Ribose 1-phosphate + Urate | cytosol | - | WP_001983022.1 or BCERE0005_RS08450 or WP_001243069.1 or BCERE0005_RS18890 | -
Allantoate amidinohydrolase | allantoate + H2O <=> (-)-Ureidoglycolate + Urea | cytosol | 3.5.3.4 | WP_000399825.1 | -
Ureidoglycine aminohydrolase | H2O + Ureidoglycine <=> Ammonium + (-)-Ureidoglycolate | cytosol | 3.5.3.26 | BCERE0005_RS15885 or WP_000709183.1 or WP_001244182.1 | -
5-Nucleotidase (IMP) | H2O + IMP => Inosine + phosphate | cytosol | 3.1.3.5, 3.1.3.99 | BCERE0005_RS18965 or BCERE0005_RS14865 | -
5-Ureido-4-imidazole carboxylate hydrolase | 5-Ureido-4-imidazole carboxylate + H2O + 2 H+ <=> 4-Amino-5-imidazolecarboxylic acid + CO2 + Ammonium | cytosol | - | WP_001244182.1 or WP_000709183.1 or BCERE0005_RS15885 | -
xanthine phosphoribosyltransferase | 5-Phospho-alpha-D-ribose 1-diphosphate + Xanthine => Diphosphate + Xanthosine 5-phosphate | cytosol | 2.4.2.22, 2.4.2.8 | (BCERE0005_RS00160 or BCERE0005_RS22805) or (BCERE0005_RS07520 or WP_000866487.1) | -
Xanthine:Oxygen Oxidoreductase | H2O + O2 + Xanthine => Hydrogen peroxide + Urate | cytosol | 1.17.3.2 | WP_000940072.1 | -